A KEGG organism pathway
Organism: Brachybacterium halotolerans subsp. kimchii (Prokaryotes > Bacteria > Actinomycetota > Brachybacterium)
The steps and any description are KEGG's general ones. This genome's genes are matched to them by orthology.

[Reactions]
  Hydrogen sulfide => L-Cysteine. O-Acetyl-L-serine + Hydrogen sulfide <=> L-Cysteine + Acetate (R00897, EC 2.5.1.47). Catalysed by cysteine synthase: cysK (Bra3105_04255), Bra3105_05770.

[Other genes on the map]
  Bra3105_14325: DoxX family membrane protein [K16937; EC 1.8.5.2]

Name of this pathway: Sulfur cycle - Brachybacterium halotolerans subsp. kimchii
KEGG pathway bhh01320
Class: Pathway map

[Modules complete in this genome]
  Cysteine biosynthesis, serine => cysteine (M00021)
